AGORA2 Enterococcus faecalis T17: CoA synthesis
Organism: Enterococcus faecalis T17
11 reactions and 12 genes.

reaction | equation | compartment | EC | gene rule | PMID
ACPS1: acyl-carrier protein synthase | apoprotein + CoA → acyl carrier protein + H+ + adenosine 3,5-bismonophosphate(4-) | cytosol | 2.7.8.7 | WMQ_RS07410 | -
MOHMT: 3-methyl-2-oxobutanoate hydroxymethyltransferase | 3-methyl-2-oxobutanoate + H2O + 5,10-Methylenetetrahydrofolate → 2-Dehydropantoate + 5,6,7,8-Tetrahydrofolate | cytosol | 2.1.2.11 | 1169292.3.1803.peg | -
DPR: 2-dehydropantoate 2-reductase | 2-Dehydropantoate + H+ + NADPH → NADP+ + (R)-Pantoate | cytosol | 1.1.1.169 | 1169292.3.1614.peg or 1169292.3.2181.peg or 1169292.3.423.peg | -
PANTS: pantothenate synthase | beta-alanine + ATP + (R)-Pantoate → AMP + H+ + (R)-Pantothenate + Diphosphate | cytosol | 6.3.2.1 | 1169292.3.1802.peg | -
PNTK: Pantothenate Kinase | ATP + (R)-Pantothenate → D-4-Phosphopantothenate + ADP + H+ | cytosol | 2.7.1.33 | 1169292.3.169_7.peg | -
PPNCL3: Phosphopantothenate-Cysteine Ligase | D-4-Phosphopantothenate + ATP + L-cysteine → N-((R)-4-Phosphopantothenoyl)-L-cysteine + AMP + H+ + Diphosphate | cytosol | 6.3.2.-, 6.3.2.5 | WMQ_RS15260 | -
PPCDC: Phosphopantothenoylcysteine Decarboxylase | N-((R)-4-Phosphopantothenoyl)-L-cysteine + H+ → CO2 + Pantetheine 4-phosphate | cytosol | 4.1.1.36 | 1169292.3.2335.peg | -
PTPAT: Phosphopantetheine Adenylyltransferase (Ec 2.7.7.3) | ATP + H+ + Pantetheine 4-phosphate → Dephospho-CoA + Diphosphate | cytosol | - | 1169292.3.2187_15.peg | -
DPCOAK: Dephospho Coenzyme A Kinase | ATP + Dephospho-CoA → ADP + CoA + H+ | cytosol | 2.7.1.24 | 1169292.3.797_12.peg | -
r0578: ATP:Pantothenate 4-Phosphotransferase | ATP + pantetheine ⇌ ADP + H+ + Pantetheine 4-phosphate | cytosol | 2.7.1.33 | 1169292.3.169_7.peg | -
r0671: (R)-4-Phosphopantothenate:L-Cysteine Ligase Ec:6.3.2.5 | D-4-Phosphopantothenate + CTP + L-cysteine → N-((R)-4-Phosphopantothenoyl)-L-cysteine + CMP + H+ + Diphosphate | cytosol | 6.3.2.5 | 1169292.3.2334.peg | -